Pathway: Porphyrin metabolism - Rhodococcus sp. W8901
KEGG pathway rhwq00860
Organism: Rhodococcus sp. W8901 (Prokaryotes > Bacteria > Actinomycetota > Rhodococcus)
Projected from a reference pathway through KEGG orthologs, so not all of it need apply to this organism.
Only part of this genome's gene assignments is listed here.
Class: Metabolism > Metabolism of cofactors and vitamins

[Cobalamin biosynthesis, aerobic, uroporphyrinogen III => precorrin 2 => cobyrinate a,c-diamide (module M00925, partly present)]
1) Uroporphyrinogen III => Precorrin 2. 2 S-Adenosyl-L-methionine + Uroporphyrinogen III <=> 2 S-Adenosyl-L-homocysteine + Precorrin 2 (R03194, EC 2.1.1.107). Catalysed by uroporphyrin-III C-methyltransferase / precorrin-2 dehydrogenase / sirohydrochlorin ferrochelatase: cobA (HUN07_10815).
2) Precorrin 2 => Precorrin 3A. S-Adenosyl-L-methionine + Precorrin 2 <=> S-Adenosyl-L-homocysteine + Precorrin 3A + H+ (R03948, EC 2.1.1.130). Catalysed by precorrin-2 C20-methyltransferase / precorrin-3B C17-methyltransferase: cobJ (HUN07_13440).
3) Precorrin 3A => Precorrin 3B. Precorrin 3A + Oxygen + NADH + H+ <=> Precorrin 3B + NAD+ + H2O (R05217, EC 1.14.13.83). Catalysed by precorrin-3B synthase: cobG (HUN07_13450).
4) Precorrin 3B => Precorrin 4. S-Adenosyl-L-methionine + Precorrin 3B <=> S-Adenosyl-L-homocysteine + Precorrin 4 (R05180, EC 2.1.1.131). Catalysed by precorrin-2 C20-methyltransferase / precorrin-3B C17-methyltransferase: cobJ.
5) Precorrin 4 => Precorrin 5. S-Adenosyl-L-methionine + Precorrin 4 <=> S-Adenosyl-L-homocysteine + Precorrin 5 (R05181, EC 2.1.1.133). Catalysed by precorrin-4/cobalt-precorrin-4 C11-methyltransferase: cobM (HUN07_13195).
6) Precorrin 5 => Precorrin 6X. Reaction R05219.
7) Precorrin 6X => Precorrin 6Y. Reaction R05150.
8) Precorrin 6Y => Precorrin 8X. 2 S-Adenosyl-L-methionine + Precorrin 6Y <=> 2 S-Adenosyl-L-homocysteine + Precorrin 8X + CO2 (R05149, EC 2.1.1.132). Catalysed by precorrin-6B C5,15-methyltransferase / cobalt-precorrin-6B C5,C15-methyltransferase: cbiE (HUN07_13190).
9) Precorrin 8X => Hydrogenobyrinate. Reaction R05177.
10) Hydrogenobyrinate => Hydrogenobyrinate a,c diamide. Hydrogenobyrinate + 2 L-Glutamine + 2 ATP + 2 H2O <=> Hydrogenobyrinate a,c diamide + 2 Orthophosphate + 2 L-Glutamate + 2 ADP (R05224, EC 6.3.5.9). Catalysed by cobyrinic acid a,c-diamide synthase: HUN07_10805.
11) Hydrogenobyrinate a,c diamide => Cob(II)yrinate a,c diamide. Reaction R05227.

[Siroheme biosynthesis, glutamyl-tRNA => siroheme (module M00846, partly present)]
1) L-Glutamyl-tRNA(Glu) => (S)-4-Amino-5-oxopentanoate. Reaction R04109.
2) (S)-4-Amino-5-oxopentanoate => 5-Aminolevulinate. Reaction R02272.
3) 5-Aminolevulinate => Porphobilinogen. 2 5-Aminolevulinate <=> Porphobilinogen + 2 H2O (R00036, EC 4.2.1.24). Catalysed by porphobilinogen synthase: hemB (HUN07_21450).
4) Porphobilinogen => Hydroxymethylbilane. 4 Porphobilinogen + H2O <=> Hydroxymethylbilane + 4 Ammonia (R00084, EC 2.5.1.61). Catalysed by hydroxymethylbilane synthase: hemC (HUN07_21460).
5) Hydroxymethylbilane => Uroporphyrinogen III. Reaction R03165.
6) Uroporphyrinogen III => Precorrin 2. Reaction R03194 (cobA), as in step 1 of module M00925.
7) Precorrin 2 => Sirohydrochlorin. Precorrin 2 + NAD+ <=> Sirohydrochlorin + NADH + H+ (R03947, EC 1.3.1.76). Catalysed by uroporphyrin-III C-methyltransferase / precorrin-2 dehydrogenase / sirohydrochlorin ferrochelatase: cobA.
8) Sirohydrochlorin => Siroheme. Siroheme + 2 H+ <=> Fe2+ + Sirohydrochlorin (R02864, EC 4.99.1.4). Catalysed by uroporphyrin-III C-methyltransferase / precorrin-2 dehydrogenase / sirohydrochlorin ferrochelatase: cobA.

[Further reactions]
- Cobalt-sirohydrochlorin => Cobalt-factor III. Cobalt-sirohydrochlorin + S-Adenosyl-L-methionine <=> Cobalt-factor III + S-Adenosyl-L-homocysteine (R05808, EC 2.1.1.151). Catalysed by precorrin-2 C20-methyltransferase / precorrin-3B C17-methyltransferase: cobJ.
- Cobalt-precorrin 4 => Cobalt-precorrin 5A. Cobalt-precorrin 4 + S-Adenosyl-L-methionine <=> Cobalt-precorrin 5A + S-Adenosyl-L-homocysteine (R05810, EC 2.1.1.271). Catalysed by precorrin-4/cobalt-precorrin-4 C11-methyltransferase: cobM.
- Cobalt-dihydro-precorrin 6 => Cobalt-precorrin 7. Cobalt-dihydro-precorrin 6 + S-Adenosyl-L-methionine <=> Cobalt-precorrin 7 + S-Adenosyl-L-homocysteine + CO2 (R07774, EC 2.1.1.196). Catalysed by precorrin-6B C5,15-methyltransferase / cobalt-precorrin-6B C5,C15-methyltransferase: cbiE.
- Cobalt-precorrin 7 => Cobalt-precorrin 8. Cobalt-precorrin 7 + S-Adenosyl-L-methionine <=> Cobalt-precorrin 8 + S-Adenosyl-L-homocysteine (R07775, EC 2.1.1.289). Catalysed by precorrin-6B C5,15-methyltransferase / cobalt-precorrin-6B C5,C15-methyltransferase: cbiE.
- Cobyrinate => Cob(II)yrinate a,c diamide. Cobyrinate + 2 L-Glutamine + 2 ATP + 2 H2O <=> Cob(II)yrinate a,c diamide + 2 L-Glutamate + 2 ADP + 2 Orthophosphate (R05815, EC 6.3.5.11). Catalysed by cobyrinic acid a,c-diamide synthase: HUN07_10805.
- L-Glutamate => L-Glutamyl-tRNA(Glu). tRNA(Glu) + L-Glutamate + ATP <=> L-Glutamyl-tRNA(Glu) + Diphosphate + AMP (R05578, EC 6.1.1.17). Catalysed by glutamyl-tRNA synthetase: gluQRS (HUN07_02255), HUN07_18185.
- Uroporphyrinogen III => Coproporphyrinogen III. Uroporphyrinogen III <=> Coproporphyrinogen III + 4 CO2 (R03197, EC 4.1.1.37). Catalysed by uroporphyrinogen decarboxylase: hemE (HUN07_11795).
- Cob(II)yrinate a,c diamide => Adenosyl cobyrinate a,c diamide. 2 ATP + 2 Cob(II)yrinate a,c diamide + [Reduced NADPH---hemoprotein reductase] <=> 2 Triphosphate + 2 Adenosyl cobyrinate a,c diamide + [Oxidized NADPH---hemoprotein reductase] (R12184, EC 2.5.1.17). Catalysed by cob(I)alamin adenosyltransferase: cobO (HUN07_10800).
- Dimethylbenzimidazole => N1-(5-Phospho-alpha-D-ribosyl)-5,6-dimethylbenzimidazole. Nicotinate D-ribonucleotide + Dimethylbenzimidazole <=> Nicotinate + N1-(5-Phospho-alpha-D-ribosyl)-5,6-dimethylbenzimidazole + H+ (R04148, EC 2.4.2.21). Catalysed by nicotinate-nucleotide--dimethylbenzimidazole phosphoribosyltransferase: cobT (HUN07_16435).
- Cob(I)yrinate a,c diamide => Adenosyl cobyrinate a,c diamide. Cob(I)yrinate a,c diamide + ATP <=> Adenosyl cobyrinate a,c diamide + Triphosphate (R05220, EC 2.5.1.17). Catalysed by cob(I)alamin adenosyltransferase: cobO.
- Uroporphyrinogen I => Coproporphyrinogen I. Uroporphyrinogen I <=> Coproporphyrinogen I + 4 CO2 (R04972, EC 4.1.1.37). Catalysed by uroporphyrinogen decarboxylase: hemE.
- Cob(I)alamin => Cobamide coenzyme. ATP + Cob(I)alamin <=> Triphosphate + Cobamide coenzyme (R01492, EC 2.5.1.17). Catalysed by cob(I)alamin adenosyltransferase: cobO.
- Cobinamide => Adenosyl cobinamide. ATP + Cobinamide <=> Triphosphate + Adenosyl cobinamide (R07268, EC 2.5.1.17). Catalysed by cob(I)alamin adenosyltransferase: cobO.

[Modules complete in this genome]
- Cobalamin biosynthesis, cobyrinate a,c-diamide => cobalamin (M00122)
